CC (cumbof/muODE): S-methyl-5-thio-alpha-D-ribose 1-phosphate degradation III
Organism: an organism or community that the file does not name
3 reactions and 4 genes.

- MTTL + O-Acetyl-L-homoserine -> H+ + L-Methionine + Acetate in the cytosol. O-acetyl-L-homoserine:methanethiol 3-amino-3-carboxypropyltransferase (EC 2.5.1.49), encoded by CP102277_1_1801 or CP102277_1_321 or CP102277_1_323.
- O-Acetyl-L-homoserine + H2S -> Acetate + Homocysteine in the cytosol. O-acetyl-L-homoserine:hydrogen sulfide S-(3-amino-3-carboxypropyl)transferase (EC 2.5.1.49), encoded by CP102277_1_1801 or CP102277_1_321 or CP102277_1_323.
- O-Acetyl-L-serine + H2S2O3 + trdrd -> H+ + Acetate + L-Cysteine + Sulfite + trdox in the cytosol. O3-acetyl-L-serine:thiosulfate 2-amino-2-carboxyethyltransferase (reducing, L-cysteine-forming) (EC 2.5.1.49), encoded by CP102277_1_1801 or CP102277_1_2066 or CP102277_1_321 or CP102277_1_323.

Genes: CP102277_1_1801, CP102277_1_321, CP102277_1_323, CP102277_1_2066